One subsystem of AGORA2 Escherichia coli H299, a genome-scale metabolic model of Escherichia coli H299, version 2.01: 4 reactions and 3 genes.

1. Dimethylallyltranstransferase, EC 2.5.1.1
   Dimethylallyl diphosphate + Isopentenyl diphosphate → Geranyl diphosphate + Diphosphate  (cytosol)
   Genes: ECOG_RS19775 and unknown genes and ECOG_RS05685

2. Geranyltranstransferase, EC 2.5.1.10
   Geranyl diphosphate + Isopentenyl diphosphate → Farnesyl diphosphate + Diphosphate  (cytosol)
   Genes: (unknown gene and ECOG_RS05685 and unknown gene and ECOG_RS19775) or ECOG_RS19775

3. Farnesyltranstransferase, EC 2.5.1.29
   Farnesyl diphosphate + Isopentenyl diphosphate → 2-trans,6-trans,10-trans-geranylgeranyl diphosphate(3-) + Diphosphate  (cytosol)
   Genes: ECOG_RS05685

4. Farnesyltranstransferase (Trans, Trans, Cis-Geranylgeranyl Diphosphate-Generating), EC 2.5.1.-
   Farnesyl diphosphate + Isopentenyl diphosphate → Diphosphate + trans,trans,cis-Geranylgeranyl diphosphate  (cytosol)
   Genes: ECOG_RS20910

Genes: ECOG_RS19775, ECOG_RS05685, ECOG_RS20910

Subsystem: Cholesterol metabolism